Polyprenyl Metabolism in an organism or community that the file does not name
Subsystem of GCF_001421785 (apachecolab/GEM-Generation-Pipeline), a genome-scale metabolic model of an organism or community that the file does not name. It holds 4 reactions and 2 genes.
The model file names no subsystems; reactions are grouped by the subsystem or pathway that their identifiers have in BiGG, VMH, KEGG or MetaCyc, so a group may be only a fragment of its pathway.

- 2-C-methyl-D-erythritol 2,4-cyclodiphosphate + 2 Reduced ferredoxin => 2 Oxidized ferredoxin + H2O + Hmbpp c in the cytosol. HMEDS, no gene assigned.
- 2 H+ + Hmbpp c + NADH => H2O + Isopentenyl diphosphate + NAD+ in the cytosol. HMEDR, encoded by WP_056422447.1.
- Farnesyl diphosphate + 7 Isopentenyl diphosphate => All trans Decaprenyl diphosphate + 7 Diphosphate in the cytosol. Decaprenyl synthase (EC 2.5.1.91), encoded by WP_056424738.1.
- All trans Decaprenyl diphosphate + Isopentenyl diphosphate + H+ => Diphosphate + Undecaprenyl diphosphate in the cytosol. Undecaprenyl-diphosphate synthase, encoded by WP_056424738.1.

Genes: WP_056424738.1, WP_056422447.1